# Phenylalanine, tyrosine and tryptophan biosynthesis - Alteromonas sp. RKMC-009
KEGG pathway alr00400
Organism: Alteromonas sp. RKMC-009 (Prokaryotes > Bacteria > other Gammaproteobacteria > Alteromonas)
Projected from a reference pathway through KEGG orthologs, so not all of it need apply to this organism.
Class: Metabolism > Amino acid metabolism

[Shikimate pathway, phosphoenolpyruvate + erythrose-4P => chorismate (module M00022, complete in this genome)]
1. Phosphoenolpyruvate + D-Erythrose 4-phosphate => 2-Dehydro-3-deoxy-D-arabino-heptonate 7-phosphate. Phosphoenolpyruvate + D-Erythrose 4-phosphate + H2O <=> 2-Dehydro-3-deoxy-D-arabino-heptonate 7-phosphate + Orthophosphate (R01826, EC 2.5.1.54). Catalysed by 3-deoxy-7-phosphoheptulonate synthase: DS731_07845, DS731_08195.
2. 2-Dehydro-3-deoxy-D-arabino-heptonate 7-phosphate => 3-Dehydroquinate. 2-Dehydro-3-deoxy-D-arabino-heptonate 7-phosphate <=> 3-Dehydroquinate + Orthophosphate (R03083, EC 4.2.3.4). Catalysed by 3-dehydroquinate synthase: aroB (DS731_18810).
3. 3-Dehydroquinate <=> 3-Dehydroshikimate. 3-Dehydroquinate <=> 3-Dehydroshikimate + H2O (R03084, EC 4.2.1.10). Catalysed by 3-dehydroquinate dehydratase II: aroQ (DS731_20660), aroQ (DS731_17020).
4. 3-Dehydroshikimate <=> Shikimate. Shikimate + NADP+ <=> 3-Dehydroshikimate + NADPH + H+ (R02413, EC 1.1.1.25). Catalysed by shikimate dehydrogenase: aroE (DS731_00150).
5. Shikimate => Shikimate 3-phosphate. ATP + Shikimate <=> ADP + Shikimate 3-phosphate (R02412, EC 2.7.1.71). Catalysed by shikimate kinase: aroK (DS731_18805).
6. Shikimate 3-phosphate <=> 5-O-(1-Carboxyvinyl)-3-phosphoshikimate. Phosphoenolpyruvate + Shikimate 3-phosphate <=> Orthophosphate + 5-O-(1-Carboxyvinyl)-3-phosphoshikimate (R03460, EC 2.5.1.19). Catalysed by 3-phosphoshikimate 1-carboxyvinyltransferase: aroA (DS731_11410).
7. 5-O-(1-Carboxyvinyl)-3-phosphoshikimate => Chorismate. 5-O-(1-Carboxyvinyl)-3-phosphoshikimate <=> Chorismate + Orthophosphate (R01714, EC 4.2.3.5). Catalysed by chorismate synthase: aroC (DS731_07140).

[Tryptophan biosynthesis, chorismate => tryptophan (module M00023, complete in this genome)]
1. Chorismate => Anthranilate. Chorismate + Ammonia <=> Anthranilate + Pyruvate + H2O (R00985, EC 4.1.3.27). Catalysed by anthranilate synthase component I: DS731_08455; anthranilate synthase component II: DS731_08450. Alternatively: Chorismate + L-Glutamine <=> Anthranilate + Pyruvate + L-Glutamate (R00986, EC 4.1.3.27). Catalysed by anthranilate synthase component I: DS731_08455; anthranilate synthase component II: DS731_08450.
2. Anthranilate <=> N-(5-Phospho-D-ribosyl)anthranilate. N-(5-Phospho-D-ribosyl)anthranilate + Diphosphate <=> Anthranilate + 5-Phospho-alpha-D-ribose 1-diphosphate (R01073, EC 2.4.2.18). Catalysed by anthranilate phosphoribosyltransferase: trpD (DS731_08445).
3. N-(5-Phospho-D-ribosyl)anthranilate <=> 1-(2-Carboxyphenylamino)-1-deoxy-D-ribulose 5-phosphate (R03509, EC 5.3.1.24). Catalysed by indole-3-glycerol phosphate synthase / phosphoribosylanthranilate isomerase: trpCF (DS731_08440).
4. 1-(2-Carboxyphenylamino)-1-deoxy-D-ribulose 5-phosphate <=> Indoleglycerol phosphate. 1-(2-Carboxyphenylamino)-1-deoxy-D-ribulose 5-phosphate <=> Indoleglycerol phosphate + CO2 + H2O (R03508, EC 4.1.1.48). Catalysed by indole-3-glycerol phosphate synthase / phosphoribosylanthranilate isomerase: trpCF.
5. Indoleglycerol phosphate <=> L-Tryptophan. L-Serine + Indoleglycerol phosphate <=> L-Tryptophan + D-Glyceraldehyde 3-phosphate + H2O (R02722, EC 4.2.1.20). Catalysed by tryptophan synthase alpha chain: trpA (DS731_08430); tryptophan synthase beta chain: trpB (DS731_08435).

[Phenylalanine biosynthesis, chorismate => phenylpyruvate => phenylalanine (module M00024, partly present)]
1. Chorismate <=> Prephenate (R01715, EC 5.4.99.5). Catalysed by chorismate mutase / prephenate dehydratase: pheA (DS731_07880); chorismate mutase / prephenate dehydrogenase: tyrA (DS731_07850).
2. Prephenate => Phenylpyruvate. Prephenate <=> Phenylpyruvate + H2O + CO2 (R01373, EC 4.2.1.51). Catalysed by chorismate mutase / prephenate dehydratase: pheA.
3. Phenylpyruvate <=> L-Phenylalanine. L-Phenylalanine + 2-Oxoglutarate <=> Phenylpyruvate + L-Glutamate (R00694, EC 2.6.1.1, 2.6.1.9). Catalysed by aspartate aminotransferase: DS731_11670; histidinol-phosphate aminotransferase: hisC (DS731_13870), DS731_17305, DS731_15875.

[Tyrosine biosynthesis, chorismate => HPP => tyrosine (module M00025, partly present)]
1. Chorismate <=> Prephenate. Reaction R01715 (pheA, tyrA), as in step 1 of module M00024.
2. Prephenate <=> 3-(4-Hydroxyphenyl)pyruvate. Prephenate + NAD+ <=> 3-(4-Hydroxyphenyl)pyruvate + CO2 + NADH + H+ (R01728, EC 1.3.1.12). Catalysed by chorismate mutase / prephenate dehydrogenase: tyrA.
3. 3-(4-Hydroxyphenyl)pyruvate <=> L-Tyrosine. L-Tyrosine + 2-Oxoglutarate <=> 3-(4-Hydroxyphenyl)pyruvate + L-Glutamate (R00734, EC 2.6.1.1, 2.6.1.9). Catalysed by aspartate aminotransferase: DS731_11670; histidinol-phosphate aminotransferase: hisC, DS731_17305, DS731_15875.

[Further reactions]
- L-Arogenate => L-Phenylalanine. L-Arogenate <=> L-Phenylalanine + H2O + CO2 (R00691, EC 4.2.1.51). Catalysed by chorismate mutase / prephenate dehydratase: pheA.
- 3-Dehydroshikimate => 3,4-Dihydroxybenzoate. 3-Dehydroshikimate <=> 3,4-Dihydroxybenzoate + H2O (R01627, EC 4.2.1.118). Catalysed by 3-dehydroshikimate dehydratase: DS731_17035.
- Shikimate <=> 3-Dehydroshikimate. Shikimate + NAD+ <=> 3-Dehydroshikimate + NADH + H+ (R06847, EC 1.1.1.24). Catalysed by quinate/shikimate dehydrogenase (NAD+): DS731_17010.
- Chorismate => 3-Hydroxybenzoate. Chorismate <=> 3-Hydroxybenzoate + Pyruvate (R10597, EC 4.1.3.45). Catalysed by chorismate lyase / 3-hydroxybenzoate synthase: DS731_16695.
- Indoleglycerol phosphate <=> Indole. Indoleglycerol phosphate <=> Indole + D-Glyceraldehyde 3-phosphate (R02340, EC 4.2.1.20). Catalysed by tryptophan synthase alpha chain: trpA; tryptophan synthase beta chain: trpB.
- Indole => L-Tryptophan. L-Serine + Indole <=> L-Tryptophan + H2O (R00674, EC 4.2.1.20). Catalysed by tryptophan synthase alpha chain: trpA; tryptophan synthase beta chain: trpB.
- L-Phenylalanine => L-Tyrosine. Tetrahydrobiopterin + L-Phenylalanine + Oxygen <=> Dihydrobiopterin + L-Tyrosine + H2O (R01795, EC 1.14.16.1). Catalysed by phenylalanine-4-hydroxylase: DS731_06905.
- Quinate <=> 3-Dehydroquinate. Quinate + NAD+ <=> 3-Dehydroquinate + NADH + H+ (R01872, EC 1.1.1.24). Catalysed by quinate/shikimate dehydrogenase (NAD+): DS731_17010.

[Modules complete in this genome]
- Shikimate pathway, phosphoenolpyruvate + erythrose-4P => chorismate (M00022)
- Tryptophan biosynthesis, chorismate => tryptophan (M00023)
